# Fatty acid degradation - Microbacterium sp. BH-3-3-3
KEGG pathway mih00071
Organism: Microbacterium sp. BH-3-3-3 (Prokaryotes > Bacteria > Actinomycetota > Microbacterium)
Projected from a reference pathway through KEGG orthologs, so not all of it need apply to this organism.
Class: Metabolism > Lipid metabolism

beta-Oxidation (module M00087, partly present):
(1) Palmitoyl-CoA => trans-Hexadec-2-enoyl-CoA. Palmitoyl-CoA + FAD <=> trans-Hexadec-2-enoyl-CoA + FADH2 (R01279, EC 1.3.3.6). Catalysed by acyl-CoA oxidase: BJP65_07220.
(2) trans-Hexadec-2-enoyl-CoA <=> (S)-3-Hydroxyhexadecanoyl-CoA. (S)-3-Hydroxyhexadecanoyl-CoA <=> trans-Hexadec-2-enoyl-CoA + H2O (R04738, EC 4.2.1.17). Catalysed by enoyl-CoA hydratase: BJP65_10640.
(3) (S)-3-Hydroxyhexadecanoyl-CoA <=> 3-Oxopalmitoyl-CoA. Reaction R04737. No gene is listed for this step.
(4) 3-Oxopalmitoyl-CoA <=> Tetradecanoyl-CoA + Acetyl-CoA. Tetradecanoyl-CoA + Acetyl-CoA <=> CoA + 3-Oxopalmitoyl-CoA (R03991, EC 2.3.1.16). Catalysed by acetyl-CoA acyltransferase: BJP65_01235.
(5) Tetradecanoyl-CoA => trans-Tetradec-2-enoyl-CoA. Tetradecanoyl-CoA + FAD <=> trans-Tetradec-2-enoyl-CoA + FADH2 (R03990, EC 1.3.3.6). Catalysed by acyl-CoA oxidase: BJP65_07220.
(6) trans-Tetradec-2-enoyl-CoA <=> (S)-3-Hydroxytetradecanoyl-CoA. (S)-3-Hydroxytetradecanoyl-CoA <=> trans-Tetradec-2-enoyl-CoA + H2O (R04740, EC 4.2.1.17). Catalysed by enoyl-CoA hydratase: BJP65_10640.
(7) (S)-3-Hydroxytetradecanoyl-CoA <=> 3-Oxotetradecanoyl-CoA. Reaction R04739. No gene is listed for this step.
(8) 3-Oxotetradecanoyl-CoA <=> Lauroyl-CoA + Acetyl-CoA. Lauroyl-CoA + Acetyl-CoA <=> CoA + 3-Oxotetradecanoyl-CoA (R03858, EC 2.3.1.16). Catalysed by acetyl-CoA acyltransferase: BJP65_01235.
(9) Lauroyl-CoA => 2-trans-Dodecenoyl-CoA. Lauroyl-CoA + FAD <=> 2-trans-Dodecenoyl-CoA + FADH2 (R03857, EC 1.3.3.6). Catalysed by acyl-CoA oxidase: BJP65_07220.
(10) 2-trans-Dodecenoyl-CoA <=> (S)-3-Hydroxydodecanoyl-CoA. (S)-3-Hydroxydodecanoyl-CoA <=> 2-trans-Dodecenoyl-CoA + H2O (R04170, EC 4.2.1.17). Catalysed by enoyl-CoA hydratase: BJP65_10640.
(11) (S)-3-Hydroxydodecanoyl-CoA <=> 3-Oxododecanoyl-CoA. Reaction R04741. No gene is listed for this step.
(12) 3-Oxododecanoyl-CoA <=> Decanoyl-CoA + Acetyl-CoA. Decanoyl-CoA + Acetyl-CoA <=> CoA + 3-Oxododecanoyl-CoA (R04742, EC 2.3.1.16). Catalysed by acetyl-CoA acyltransferase: BJP65_01235.
(13) Decanoyl-CoA => trans-Dec-2-enoyl-CoA. Decanoyl-CoA + FAD <=> trans-Dec-2-enoyl-CoA + FADH2 (R04754, EC 1.3.3.6). Catalysed by acyl-CoA oxidase: BJP65_07220.
(14) trans-Dec-2-enoyl-CoA <=> (S)-Hydroxydecanoyl-CoA. (S)-Hydroxydecanoyl-CoA <=> trans-Dec-2-enoyl-CoA + H2O (R04744, EC 4.2.1.17). Catalysed by enoyl-CoA hydratase: BJP65_10640.
(15) (S)-Hydroxydecanoyl-CoA <=> 3-Oxodecanoyl-CoA. Reaction R04743. No gene is listed for this step.
(16) 3-Oxodecanoyl-CoA <=> Octanoyl-CoA + Acetyl-CoA. Octanoyl-CoA + Acetyl-CoA <=> CoA + 3-Oxodecanoyl-CoA (R03778, EC 2.3.1.16). Catalysed by acetyl-CoA acyltransferase: BJP65_01235.
(17) Octanoyl-CoA => trans-Oct-2-enoyl-CoA. Octanoyl-CoA + FAD <=> trans-Oct-2-enoyl-CoA + FADH2 (R03777, EC 1.3.3.6). Catalysed by acyl-CoA oxidase: BJP65_07220.
(18) trans-Oct-2-enoyl-CoA <=> (S)-3-Hydroxyoctanoyl-CoA. (S)-3-Hydroxyoctanoyl-CoA <=> trans-Oct-2-enoyl-CoA + H2O (R04746, EC 4.2.1.17). Catalysed by enoyl-CoA hydratase: BJP65_10640.
(19) (S)-3-Hydroxyoctanoyl-CoA <=> 3-Oxooctanoyl-CoA. Reaction R04745. No gene is listed for this step.
(20) 3-Oxooctanoyl-CoA <=> Hexanoyl-CoA + Acetyl-CoA. Hexanoyl-CoA + Acetyl-CoA <=> CoA + 3-Oxooctanoyl-CoA (R04747, EC 2.3.1.16). Catalysed by acetyl-CoA acyltransferase: BJP65_01235.
(21) Hexanoyl-CoA => trans-Hex-2-enoyl-CoA. Hexanoyl-CoA + FAD <=> trans-Hex-2-enoyl-CoA + FADH2 (R04751, EC 1.3.3.6). Catalysed by acyl-CoA oxidase: BJP65_07220.
(22) trans-Hex-2-enoyl-CoA <=> (S)-Hydroxyhexanoyl-CoA. (S)-Hydroxyhexanoyl-CoA <=> trans-Hex-2-enoyl-CoA + H2O (R04749, EC 4.2.1.17). Catalysed by enoyl-CoA hydratase: BJP65_10640.
(23) (S)-Hydroxyhexanoyl-CoA <=> 3-Oxohexanoyl-CoA. Reaction R04748. No gene is listed for this step.
(24) 3-Oxohexanoyl-CoA <=> Butanoyl-CoA + Acetyl-CoA. Acetyl-CoA + Butanoyl-CoA <=> CoA + 3-Oxohexanoyl-CoA (R01177, EC 2.3.1.16, 2.3.1.9). Catalysed by acetyl-CoA C-acetyltransferase: BJP65_10615, BJP65_15870; acetyl-CoA acyltransferase: BJP65_01235.
(25) Butanoyl-CoA => Crotonoyl-CoA. Butanoyl-CoA + FAD <=> FADH2 + Crotonoyl-CoA (R01175, EC 1.3.3.6). Catalysed by acyl-CoA oxidase: BJP65_07220.
(26) Crotonoyl-CoA <=> (S)-3-Hydroxybutanoyl-CoA. (S)-3-Hydroxybutanoyl-CoA <=> Crotonoyl-CoA + H2O (R03026, EC 4.2.1.17). Catalysed by enoyl-CoA hydratase: BJP65_10640.
(27) (S)-3-Hydroxybutanoyl-CoA <=> Acetoacetyl-CoA. Reaction R01975. No gene is listed for this step.
(28) Acetoacetyl-CoA <=> Acetyl-CoA. 2 Acetyl-CoA <=> CoA + Acetoacetyl-CoA (R00238, EC 2.3.1.16, 2.3.1.9). Catalysed by acetyl-CoA C-acetyltransferase: BJP65_10615, BJP65_15870; acetyl-CoA acyltransferase: BJP65_01235.

Further reactions:
Hexadecanoic acid <=> Palmitoyl-CoA. ATP + Hexadecanoic acid + CoA <=> AMP + Palmitoyl-CoA + Diphosphate (R01280, EC 6.2.1.3). Catalysed by long-chain-fatty-acid---CoA ligase: BJP65_00310, BJP65_01080, BJP65_02795, BJP65_09365.
Glutaryl-CoA => Crotonoyl-CoA. Glutaryl-CoA + FAD <=> FADH2 + Crotonoyl-CoA + CO2 (R02487, EC 1.3.8.6). Catalysed by glutaryl-CoA dehydrogenase: BJP65_05510.
Oxidized rubredoxin => Reduced rubredoxin. 2 Reduced rubredoxin + NAD+ + H+ <=> 2 Oxidized rubredoxin + NADH (R02000, EC 1.18.1.3). Catalysed by 3-phenylpropionate/trans-cinnamate dioxygenase ferredoxin reductase component: BJP65_08000.

Modules complete in this genome:
beta-Oxidation, acyl-CoA synthesis (M00086)
